One subsystem of blankName (saracardoso/Metabolic_Models), a genome-scale metabolic model of Homo sapiens: 21 reactions and 29 genes.

reaction | equation | compartment | EC | gene rule | PMID
MAR04130 | ATP + galactose -> ADP + alpha-D-galactose-1-phosphate + H+ | cytosol | 2.7.1.6 | GALK1 or GALK2 | -
MAR04131 | glucose-1-phosphate + UDP-galactose <-> alpha-D-galactose-1-phosphate + UDP-glucose | cytosol | 2.7.7.12 | GALT | -
MAR08767 | alpha-D-galactose-1-phosphate + H+ + UTP -> PPi + UDP-galactose | cytosol | 2.7.7.12 | GALT | -
MAR04128 | UDP-galactose <-> UDP-glucose | cytosol | 5.1.3.2 | GALE | 191453, 845161
MAR04132 | galactose-1-phosphate + UDP-glucose -> glucose-1-phosphate + UDP-galactose | cytosol | 2.7.7.12 | GALT | 10993714
MAR03944 | glucose-1-phosphate + H+ + UTP -> PPi + UDP-glucose | cytosol | 2.7.7.9 | UGP2 | 223665, 4433565, 4436332, 6318818, 6320876, 8612650
MAR04303 | H2O + sucrose -> fructose + glucose | extracellular | 3.2.1.10, 3.2.1.20, 3.2.1.48 | SI or GAA or GANC or MGAM | 12055199
MAR04832 | 3-keto-beta-D-galactose + glucose -> 3-ketolactose + H2O | extracellular | 3.2.1.23 | LCT and GLB1L and GLB1 and TMPPE | 3109378 Closed in the default model.
MAR04831 | lactose + NAD+ <-> 3-ketolactose + H+ + NADH | extracellular | 1.1.99.13 | - | -
MAR04414 | ATP + galactose -> ADP + galactose-1-phosphate + H+ | cytosol | 2.7.1.6 | GALK1 or GALK2 or FAM227B | 8908517
MAR04415 | H2O + lactose -> galactose + glucose | extracellular | 3.2.1.23, 3.2.1.108 | LCT and GLB1L and GLB1 and TMPPE | 6786877 Closed in the default model.
MAR04416 | galactosylglycerol + H2O -> galactose + glycerol | extracellular | 3.2.1.22, 3.2.1.23 | GLA or GLB1 or RPL36A | 3569296 Closed in the default model.
MAR07674 | glucose + UDP-galactose -> H+ + lactose + UDP | Golgi apparatus | 2.4.1.22 | B4GALT1 or B4GALT2 or LALBA | - Closed in the default model.
MAR08761 | ATP + D-tagatose -> ADP + D-tagatose-6-phosphate + H+ | cytosol | 2.7.1.3 | KHK | - Closed in the default model.
MAR04775 | D-tagatose-6-phosphate + ITP -> H+ + IDP + tagatose-1,6-bisphosphate | cytosol | 2.7.1.11 | PFKP or PFKL or PFKM | 131802, 1810251 Closed in the default model.
MAR04774 | CDP + H+ + tagatose-1,6-bisphosphate -> CTP + D-tagatose-6-phosphate | cytosol | 2.7.1.11 | PFKP or PFKL or PFKM | 131802, 1810251, 193556, 2987258, 6091737 Closed in the default model.
MAR08762 | D-tagatose-6-phosphate -> DHAP + glyceraldehyde | cytosol | 4.1.2.13 | ALDOC or ALDOB or ALDOA or LOC112694756 | - Closed in the default model.
MAR08764 | H2O + lactose -> galactose + glucose | lysosome | 3.2.1.108 | LCT | - Closed in the default model.
MAR08766 | galactose + H+ + NADPH <-> galactitol + NADP+ | cytosol | 1.1.1.21 | AKR1B1 or AKR1B10 | -
Ketohexokinase (D-Tagatose) | ATP + D-tagatose -> ADP + H+ + D-Tagatose 1-Phosphate | cytosol | 2.7.1.3 | KHK | 2996495, 6284103, 6298387 Closed in the default model.
D-Tagatose 1-Phosphate D-Glyceraldehyde-3-Phosphate-Lyase | D-Tagatose 1-Phosphate -> DHAP + glyceraldehyde | cytosol | 4.1.2.13 | ALDOB | 2996495, 6284103, 6298387 Closed in the default model.

Subsystem: Galactose metabolism